# De Novo Triacylglycerol Biosynthesis TG(21:0/i-21:0/19:0) (SMP0035932, PW036834)

Organism: Homo sapiens
Category: Metabolite Pathway / Metabolic

## Description
A triglyceride (TG, triacylglycerol, TAG, or triacylglyceride) is an ester derived from glycerol and three fatty acids. Triglycerides are the main constituents of body fat in humans and other animals, as well as vegetable fat. They are also present in the blood to enable the bidirectional transference of adipose fat and blood glucose from the liver, and are a major component of human skin oils. (Wikipedia) De novo biosynthesis of triglycerides is also known as the phosphatidic acid pathway, and it is mainly associated with the liver and adipose tissue. All membrane-localized enzymes are coloured dark green in the image. First, dihydroxyacetone phosphate (or glycerone phosphate) from glycolysis is used by the cytosolic enzyme glycerol-3-phosphate dehydrogenase [NAD(+)] to synthesize sn-glycerol 3-phosphate. Second, the mitochondrial outer membrane enzyme glycerol-3-phosphate acyltransferase esterifies an acyl-group to the sn-1 position of sn-glycerol 3-phosphate to form 1-acyl-sn-glycerol 3-phosphate (lysophosphatidic acid or LPA). The next three steps are localized to the endoplasmic reticulum membrane. The enzyme 1-acyl-sn-glycerol-3-phosphate acyltransferase converts LPA into phosphatidic acid (1,2-diacyl-sn-glycerol 3-phosphate) by esterifying an acyl-group to the sn-2 position of the glycerol backbone. Next, magnesium-dependent phosphatidate phosphatase catalyzes the conversion of phosphatidic acid into diacylglycerol. Last, the enzyme diacylglycerol O-acyltransferase synthesizes triacylglycerol from diacylglycerol and a fatty acyl-CoA.

## Reactions and transport
1. NADH + Dihydroxyacetone phosphate + Hydrogen Ion => NAD + Glycerol 3-phosphate; catalyst: Glycerol-3-phosphate dehydrogenase [NAD(+)], cytoplasmic (GPD1)
2. Heneicosanoyl-CoA + Glycerol 3-phosphate => Coenzyme A + LPA(21:0/0:0); catalyst: Glycerol-3-phosphate acyltransferase 1, mitochondrial (GPAM)
3. Isoheneicosanoyl-CoA + LPA(21:0/0:0) => Coenzyme A + PA(21:0/i-21:0); catalyst: 1-acyl-sn-glycerol-3-phosphate acyltransferase alpha (AGPAT1)
4. PA(21:0/i-21:0) + Water => DG(21:0/i-21:0/0:0) + Phosphate; catalyst: Phosphatidate phosphatase LPIN1 (LPIN1)
5. Nonadecanoyl-CoA + DG(21:0/i-21:0/0:0) => Coenzyme A + TG(21:0/i-21:0/19:0); catalyst: Diacylglycerol O-acyltransferase 1 (DGAT1)

## Linked pathways
Glycolysis via Dihydroxyacetone phosphate

## Proteins
Glycerol-3-phosphate acyltransferase 1, mitochondrial (GPAM, Q9HCL2); Glycerol-3-phosphate dehydrogenase [NAD(+)], cytoplasmic (GPD1, P21695); 1-acyl-sn-glycerol-3-phosphate acyltransferase alpha (AGPAT1, Q99943); Diacylglycerol O-acyltransferase 1 (DGAT1, O75907); Phosphatidate phosphatase LPIN1 (LPIN1, Q14693)

## Metabolites
Coenzyme A; DG(21:0/i-21:0/0:0); Dihydroxyacetone phosphate; Glycerol 3-phosphate; Heneicosanoyl-CoA; Hydrogen Ion; Isoheneicosanoyl-CoA; LPA(21:0/0:0); NAD; NADH; Nonadecanoyl-CoA; PA(21:0/i-21:0); Phosphate; TG(21:0/i-21:0/19:0); Water

## References
PMID 18238778, PMID 21873652, PMID 16214399, PMID 8944226, PMID 24549054, PMID 7772607, PMID 14702039, PMID 17974005